Zeatin biosynthesis in Geobacter sulfurreducens (strain DL-1 / KN400)
Subsystem of Path2Models BMID000000142315, a genome-scale metabolic model of Geobacter sulfurreducens (strain DL-1 / KN400). It holds 1 reaction and 1 gene.
The model assigns no subsystems; reactions are grouped by the KEGG pathway of their KEGG reaction, so a group may be only a fragment of its pathway. Arrows are two-way because the pipeline did not curate directions.

1. delta2-isopentenyl-diphosphate:tRNA isopentenyltransferase (MNXR59223_i), EC 2.5.1.75, 2.5.1.8
   Dimethylallyl diphosphate + polynucleotide ⇌ diphosphate(3-) + tRNA containing 6-isopentenyladenosine  (intracellular)
   Genes: KN400_2022